One subsystem of Actinobacillus_5 (cgj-tang/MAMBO_MCMC_run), a genome-scale metabolic model of an organism or community that the file does not name: 5 reactions and 5 genes.
The model file names no subsystems; reactions are grouped by the subsystem or pathway that their identifiers have in BiGG, VMH, KEGG or MetaCyc, so a group may be only a fragment of its pathway.

- Glucose-1-phosphate + TTP <-> PPi + dTDPglucose in the cytosol_0. dTTP:alpha-D-glucose-1-phosphate thymidylyltransferase (EC 2.7.7.24), encoded by kb|g.2152.peg.589.
- dTDPglucose -> H2O + dTDP-4-oxo-6-deoxy-D-glucose in the cytosol_0. dTDPglucose 4,6-hydro-lyase (EC 4.2.1.46), encoded by kb|g.2152.peg.636.
- dTDP-4-oxo-6-deoxy-D-glucose <-> dTDP-4-oxo-L-rhamnose in the cytosol_0. dTDP-4-dehydro-6-deoxy-D-glucose 3,5-epimerase (EC 5.1.3.13), encoded by kb|g.2152.peg.635.
- NADP + dTDP-rhamnose <-> NADPH + H+ + dTDP-4-oxo-L-rhamnose in the cytosol_0. dTDP-6-deoxy-L-mannose:NADP+ 4-oxidoreductase (EC 1.1.1.133), encoded by kb|g.2152.peg.758.
- H2O + Inositol 3-phosphate -> Phosphate + H+ + L-Inositol in the cytosol_0. 1D-myo-Inositol 3-phosphate phosphahydrolase (EC 3.1.3.25), encoded by kb|g.2152.peg.1967.

Subsystem: Streptomycin biosynthesis